450746.0 (lanl/friendlyNets), a genome-scale metabolic model of Coprobacillus sp. 8_1_38FAA: subsystems with one or two reactions
The model file names no subsystems; reactions are grouped by the subsystem or pathway that their identifiers have in BiGG, VMH, KEGG or MetaCyc, so a group may be only a fragment of its pathway.

Benzoate degradation
- NADP + (S)-3-Hydroxybutyryl-CoA ⇌ NADPH + Acetoacetyl-CoA + H+ in the cytosol. (S)-3-Hydroxybutanoyl-CoA:NADP+ oxidoreductase (EC 1.1.1.157), encoded by WP_118433109.1.
- 4-Carboxymuconolactone + H+ → 3-oxoadipate-enol-lactone + CO2 in the cytosol. 4-Carboxymuconolactone carboxy-lyase (EC 4.1.1.44), encoded by WP_118430880.1 or WP_118433758.1 or WP_118433971.1 or WP_118431954.1.

S-adenosyl-L-methionine cycle I
- S-Ribosylhomocysteine → Homocysteine + 4-5-dihydroxy-2-3-pentanedione in the cytosol. S-ribosylhomocysteine lyase (EC 4.4.1.21), encoded by WP_118432199.1.

(aminomethyl)phosphonate degradation
- H2O + PPi → 2 Phosphate + H+ in the cytosol. diphosphate phosphohydrolase (EC 3.6.1.1), encoded by WP_118432573.1 or WP_118433143.1.

Taurine and hypotaurine metabolism
- ATP + Acetate ⇌ Acetylphosphate + ADP in the cytosol. ATP:acetate phosphotransferase (EC 2.7.2.1, 2.7.2.15), encoded by WP_118433997.1 or WP_118431721.1.

Fatty Acid Degradation
- NAD + (S)-3-Hydroxybutyryl-CoA ⇌ NADH + H+ + Acetoacetyl-CoA in the cytosol. (S)-3-Hydroxybutanoyl-CoA:NAD+ oxidoreductase (EC 1.1.1.211, 1.1.1.35), encoded by WP_118433109.1 or WP_199589063.1.

Valine, leucine and isoleucine degradation
- 2-methyl-3-hydroxy-butyryl-CoA + NAD ⇌ 2-Methylacetoacetyl-CoA + NADH + H+ in the cytosol. (2S,3S)-3-hydroxy-2-methylbutanoyl-CoA:NAD+ oxidoreductase (EC 1.1.1.178, 1.1.1.35), encoded by WP_118433109.1 or WP_199589063.1.

L-lysine biosynthesis I
- L-Aspartate4-semialdehyde + Pyruvate → Dihydrodipicolinate + 2 H2O + H+ in the cytosol. L-Aspartate-4-semialdehyde hydro-lyase (adding pyruvate and cyclizing) (EC 4.2.1.52), encoded by WP_118432205.1.

Riboflavin metabolism
- Riboflavin + ATP → FMN + ADP + H+ in the cytosol. ATP:riboflavin 5'-phosphotransferase (EC 2.7.1.26), encoded by WP_158568165.1.
- ATP + FMN → FAD + PPi in the cytosol. ATP:FMN adenylyltransferase (EC 2.7.7.2), encoded by WP_158568165.1.

Carbon fixation in photosynthetic organisms
- Sedoheptulose 1,7-bisphosphate ⇌ D-Erythrose4-phosphate + Glycerone-phosphate in the cytosol. Sedoheptulose 1,7-bisphosphate D-glyceraldehyde-3-phosphate-lyase (EC 4.1.2.-, 4.1.2.13), encoded by WP_118433371.1.
- D-fructose-6-phosphate + Glyceraldehyde3-phosphate ⇌ D-Xylulose5-phosphate + D-Erythrose4-phosphate in the cytosol. D-Fructose 6-phosphate:D-glyceraldehyde-3-phosphate glycolaldehyde transferase (EC 2.2.1.1), encoded by WP_118431048.1.

superoxide radicals degradation
- O2 + H2O2 → 2 O2- + 2 H+ in the cytosol. Superoxide:superoxide oxidoreductase (EC 1.15.1.1), encoded by WP_118432126.1.

rubber biosynthesis
- Isopentenyldiphosphate + Farnesyldiphosphate → trans,trans,cis-Geranylgeranyl diphosphate + PPi + H+ in the cytosol. Farnesyl diphosphate:Isopentenyl diphosphate farnesyl cistransferase (EC 2.5.1.-), encoded by WP_118431168.1.

Butanoate metabolism
- Butanal + NADH + H+ ⇌ n-Butanol + NAD in the cytosol. rxn02527 (EC 1.1.1.-), encoded by WP_199589167.1 or WP_199589165.1.

glycerol degradation V
- Glycerone + Phosphoenolpyruvate ⇌ Pyruvate + Glycerone-phosphate in the cytosol. Phosphoenolpyruvate:glycerone phosphotransferase (EC 2.7.1.121), encoded by WP_118431622.1 or WP_118433830.1.

Glutathione metabolism
- Cys-Gly + H2O ⇌ Glycine + L-Cysteine in the cytosol. L-cysteinylglycine dipeptidase (EC 3.4.11.1, 3.4.11.2, 3.4.11.23), encoded by WP_118433249.1 or WP_118432696.1 or WP_118431757.1.

ATP biosynthesis
- ADP [cytosol] + Phosphate [cytosol] + 4 H+ [extracellular space] ⇌ H2O [cytosol] + ATP [cytosol] + 3 H+ [cytosol]. F(1)-ATPase (EC 3.6.3.14, 7.1.2.2), encoded by WP_118434157.1 or WP_022001942.1 or (WP_118434155.1 and WP_118434152.1 and WP_118434153.1 and WP_118434151.1 and WP_118434154.1).

D-Alanine metabolism
- L-Alanine ⇌ D-Alanine in the cytosol. alanine racemase (EC 5.1.1.1), encoded by WP_118433325.1.
- ATP + 2 D-Alanine → ADP + Phosphate + H+ + Ala-Ala in the cytosol. D-AlanineD-Alanine ligase (ADP-forming) (EC 6.3.2.4), encoded by WP_118432764.1.

Sulfur metabolism
- 3-phosphoadenylylsulfate + trdrd → Adenosine 3-5-bisphosphate + H+ + Sulfite + trdox in the cytosol. adenosine 3',5'-bisphosphate,sulfite:oxidized-thioredoxin oxidoreductase (3'-phosphoadenosine-5'-phosphosulfate -forming) (EC 1.8.4.8), encoded by WP_118434078.1.

enterobacterial common antigen biosynthesis
- UDP-N-acetylglucosamine + Undecaprenylphosphate ⇌ Undecaprenyl diphospho N-acetyl-glucosamine + UMP in the cytosol. UDP-N-acetyl-D-glucosamine:undecaprenyl-phosphate N-acetyl-D-glucosamine phosphotransferase (EC 2.7.8.33), encoded by WP_118434035.1.

Fatty acid elongation
- (S)-Hydroxyhexanoyl-CoA + NAD ⇌ 3-Oxohexanoyl-CoA + NADH + H+ in the cytosol. (S)-Hydroxyhexanoyl-CoA:NAD+ oxidoreductase (EC 1.1.1.211, 1.1.1.35), encoded by WP_118433109.1 or WP_199589063.1.

Selenocompound metabolism
- Selenide + H2O + ATP → Selenophosphate + Phosphate + AMP + 2 H+ in the cytosol. ATP:selenide, water phosphotransferase (EC 2.7.9.3), encoded by WP_118430943.1.

Glycerolipid metabolism
- ATP + Glycerol → ADP + H+ + Glycerol-3-phosphate in the cytosol. ATP:glycerol 3-phosphotransferase (EC 2.7.1.30), encoded by WP_118431361.1.
- NAD + Glycerol ⇌ NADH + H+ + D-Glyceraldehyde in the cytosol. Glycerol:NAD+ oxidoreductase (EC 1.1.1.-, 1.1.1.1, 1.1.1.21), encoded by WP_118433780.1 or WP_118433006.1 or WP_118432514.1 or WP_118431389.1.

Lipopolysaccharide biosynthesis
- UDP-N-acetylglucosamine + H+ + HMA → UDP-3-O-(beta-hydroxymyristoyl)-N-acetylglucosamine + ACP in the cytosol. (R)-3-Hydroxytetradecanoly-[acyl-carrier-protein]:UDP-N-acetyl-glucosamine 3-O-(3-hydroxytetradecanoyl)transferase (EC 2.3.1.129), encoded by WP_118434064.1.

9-decynoate biosynthesis
- Decanoate + ATP + ACP → PPi + AMP + H+ + Decanoyl-ACP in the cytosol. acyl-[acyl-carrier-protein] synthetase  (n-C10:0) (EC 6.2.1.20), encoded by WP_118434064.1.

sedoheptulose bisphosphate bypass
- ATP + Sedoheptulose7-phosphate → ADP + H+ + Sedoheptulose 1,7-bisphosphate in the cytosol. ATP:Sedoheptulose 7-phosphate 1-phosphotransferase (EC 2.7.1.11), encoded by WP_118434133.1 or WP_233541861.1 or WP_118432924.1 or WP_118431805.1.

methylerythritol phosphate pathway I
- Oxidized-flavodoxins + H2O + 1-Hydroxy-2-methyl-2-butenyl 4-diphosphate ⇌ Reduced-flavodoxins + 2 H+ + 2-C-methyl-D-erythritol2-4-cyclodiphosphate in the cytosol. rxn43581_c0 (EC 1.17.7.3), encoded by WP_199589084.1.

glycogen degradation I
- Phosphate + Maltotetraose → Glucose-1-phosphate + Amylotriose in the cytosol. maltodextrin phosphorylase (EC 2.4.1.1), encoded by WP_118433842.1 or WP_118431666.1.

Nitrogen metabolism
- Carbamate + 2 H+ → CO2 + NH3 in the cytosol. carbamate hydro-lyase (EC 3.5.1.110, 4.2.1.104), no gene assigned.

Lysine degradation
- 2-Oxo-6-aminocaproate → delta1-Piperideine-2-carboxylate + H2O + H+ in the cytosol. 6-Amino-2-oxohexanoate cyclation, no gene assigned.

Tryptophan metabolism
- 2-Amino-3-carboxymuconate semialdehyde → H2O + Quinolinate in the cytosol. rxn02989, no gene assigned.

L-lysine degradation VII
- H2O2 + 2-Oxo-6-aminocaproate → 5-Aminopentanoate + H2O + CO2 in the cytosol. RXN-8243, no gene assigned.

superpathway of chorismate metabolism
- 1-4-Dihydroxy-2-naphthoate + Farnesylfarnesylgeraniol → 2-Demethylmenaquinol 8 + CO2 + PPi in the cytosol. 1,4-dihydroxy-2-naphthoate octaprenyltransferase (EC 2.5.1.74), no gene assigned.
- S-Adenosyl-L-methionine + 2-Demethylmenaquinol 8 → S-Adenosyl-homocysteine + H+ + Menaquinol 8 in the cytosol. S-adenosylmethione:2-demthylmenaquinole methyltransferase (menaquinone 8) (EC 2.1.1.163), no gene assigned.

poly(ribitol phosphate) wall teichoic acid biosynthesis I (B. subtilis)
- UDP-N-acetyl-D-mannosamine + Undecaprenyl diphospho N-acetyl-glucosamine → UDP + N-Acetyl-beta-D-mannosaminyl-1,4-N-acetyl-D- glucosaminyldiphosphoundecaprenol in the cytosol. UDP-N-acetyl-D-mannosamine:N-acetyl-beta-D-glucosaminyldiphosphoundecaprenol beta-1,4-N-acetylmannosaminyltransferase (EC 2.4.1.187), no gene assigned.

trehalose biosynthesis I
- UDP + Trehalose 6-phosphate → UDP-glucose + D-glucose-6-phosphate in the cytosol. UDPglucose:D-glucose-6-phosphate 1-alpha-D-glucosyltransferase (EC 2.4.1.15), no gene assigned.

Tyrosine metabolism
- Pyruvate + L-Tyrosine → L-Alanine + p-hydroxyphenylpyruvate in the cytosol. L-tyrosine:pyruvate aminotransferase (EC 2.6.1.58), no gene assigned.